487521.10 (emmamglass/ProbioticsAndWomensHealth): Reactions with no subsystem
Organism: Mycobacterium intracellulare ATCC 13950
121 reactions and 235 genes.
Gene identifiers with a prefix, such as mia:OCU_33900, appear to be sequence matches in KEGG and can belong to other species.

reaction | equation | compartment | EC | gene rule | PMID
2-Propyn-1-al:NAD+ oxidoreductase | 2-Propyn-1-al + H2O + NAD ⇌ Propynoate + NADH + 2 H+ | cytosol | 1.2.1.3 | mia:OCU_33900 or mia:OCU_08010 or mit:OCO_50310 or mit:OCO_12500 or mia:OCU_41230 or mia:OCU_48610 or mit:OCO_14280 or mit:OCO_49740 or mia:OCU_17300 or mft:XA26_02710 or mit:OCO_13440 or mia:OCU_11780 or mit:OCO_06050 or mit:OCO_19020 or rop:ROP_pROB01-04030 or psea:WY02_17810 or bxe:Bxe_A0172 or mia:OCU_13130 or mchi:AN480_05245 | -
dTDPglucose 4-epimerase | dTDPglucose ⇌ dTDP-galactose | cytosol | 5.1.3.2 | halu:HUG12_21325 or mia:OCU_04380 or mit:OCO_45440 or sva:SVA_2032 or kuy:FY550_08560 or mes:Meso_0785 or brs:S23_22500 or mjl:Mjls_3772 or tko:TK1004 or mit:OCO_35900 or egn:BMF35_a0163 or kfl:Kfla_2495 or mit:OCO_24970 or mit:OCO_37020 or erf:FIU90_05980 | -
Protein N6 Octanoyl Lysine Sulfur Sulfurtransferase | S-Adenosyl-L-methionine + 2 S + Protein N6-(octanoyl)lysine ⇌ L-Methionine + 5'-Deoxyadenosine + Protein N6-(lipoyl)lysine + H+ | cytosol | - | mit:OCO_22200 | -
Protein biosynthesis | 0.5 L-Alanine + 0.25 L-Arginine + 0.5 L-Asparagine + 0.5 L-Aspartate + 0.05 L-Cysteine + 0.25 L-Glutamine + 0.5 L-Glutamate + 0.5 Glycine + 0.05 L-Histidine + 0.5 L-Isoleucine + 0.5 L-Leucine + 0.5 L-Lysine + 0.25 L-Methionine + 0.5 L-Phenylalanine + 0.25 L-Proline + 0.5 L-Serine + 0.5 L-Threonine + 0.05 L-Tryptophan + 0.25 L-Tyrosine + 0.5 L-Valine + H2O + 20 ATP → Protein biosynthesis + 20 ADP + 20 Phosphate | cytosol | - | - | -
Biomass Reaction | 0.4 Protein biosynthesis + 0.15 RNA transcription + 0.05 DNA replication + 0.05 Lipid + 0.2 Cell Wall polymer + 0.2 Cofactor Pool + 20 H2O + 20 ATP → Biomass + 20 ADP + 20 Phosphate | cytosol | - | - | -
(S)-2-Acetolactate pyruvate-lyase (carboxylating) | 2-Hydroxyethyl-ThPP + Pyruvate ⇌ TPP + (2S)-2-hydroxy-2-methyl-3-oxobutanoate | cytosol | 2.2.1.6 | msa:Mycsm_04004 or mia:OCU_36300 or mia:OCU_36750 or mit:OCO_50320 or mia:OCU_05610 or mia:OCU_27140 or mit:OCO_48480 or mmal:CKJ54_17390 or mit:OCO_43140 | -
(S)-2-Aceto-2-hydroxybutanoate pyruvate-lyase (carboxylating) | 2-Oxobutyrate + 2-Hydroxyethyl-ThPP ⇌ 2-Aceto-2-hydroxybutanoate + TPP | cytosol | 2.2.1.6 | msa:Mycsm_04004 or mia:OCU_36300 or mia:OCU_36750 or mit:OCO_50320 or mia:OCU_05610 or mia:OCU_27140 or mit:OCO_48480 or mmal:CKJ54_17390 or mit:OCO_43140 | -
2-Acetolactate pyruvate-lyase (carboxylating) | Pyruvate + 2-Hydroxyethyl-ThPP ⇌ TPP + ALCTT | cytosol | 2.2.1.6 | msa:Mycsm_04004 or mia:OCU_36300 or mia:OCU_36750 or mit:OCO_50320 or mia:OCU_05610 or mia:OCU_27140 or mit:OCO_48480 or mmal:CKJ54_17390 or mit:OCO_43140 | -
Monocarboxylic acid amide amidohydrolase | Monocarboxylic acid amide + H2O ⇌ Carboxylic acid + NH3 | cytosol | 3.5.1.4 | mia:OCU_35820 or lagg:B0E33_10030 or mia:OCU_15590 or mit:OCO_20160 or mia:OCU_05890 | -
glutathione-disulfide reductase | NADH + H+ + Oxidized glutathione ⇌ NAD + 2 GSH | cytosol | 1.8.1.7 | mzh:Mzhil_1631 | -
UDP-N-acetyl-D-glucosamine:protein-O-beta-N-acetyl-D-glucosaminyl transferase | UDP-N-acetylglucosamine + [Protein]-L-serine ⇌ UDP + [Protein]-3-O-(N-acetyl-D-glucosaminyl)-L-serine | cytosol | 2.4.1.255 | prm:EW15_0049 or bpdz:BBN53_08670 or boh:AKI39_10420 or mrm:A7982_07195 | -
Cyanoglycoside glucohydrolase | Cyanoglycoside + H2O ⇌ Cyanohydrin + D-Glucose | cytosol | 3.2.1.21 | mia:OCU_49060 or now:GBF35_11770 or lxy:O159_27230 or mfol:DXT68_14260 or psei:GCE65_08370 | -
Dihydrolipoamide Dehydrogenase | Dihydrolipoamide + NAD ⇌ NADH + H+ + Lipoamide | cytosol | 1.8.1.4 | mia:OCU_45540 or nsr:NS506_03143 or gsb:GSUB_12350 or cthm:CFE_2278 or nbr:O3I_019205 | -
PYRUVATEDECARB-RXN | Lipoamide + Pyruvate + H+ → S-Acetyldihydrolipoamide + CO2 | cytosol | 1.2.4.1 | mid:MIP_01259 or mia:OCU_17640 or mir:OCQ_15080 or mit:OCO_21830 | -
3-Methyl-2-Oxobutanoate:Lipoamide Oxidoreductase(Decarboxylating And Acceptor-2-Methylpropanoylating) | H+ + 3-Methyl-2-oxobutanoate + Lipoamide → S-(2-Methylpropionyl)-dihydrolipoamide + CO2 | cytosol | 1.2.4.4 | mrh:MycrhN_0137 or sfc:Spiaf_2502 | -
2-oxoisovalerate dehydrogenase, putative / 3-methyl-2-oxobutanoate dehydrogenase, putative / branched-chain alpha-keto acid dehydrogenase E1 alpha subunit, putative | 2-Oxo-3-methylvalerate + H+ + Lipoamide ⇌ S-(2-Methylbutanoyl)-dihydrolipoamide + CO2 | cytosol | 1.2.4.4 | mrh:MycrhN_0137 or sfc:Spiaf_2502 | -
N-acyl-L-homoserine-lactone lactonohydrolase | N-Acyl-L-homoserine lactone + H2O ⇌ N-Acyl-L-homoserine + H+ | cytosol | 3.1.1.81 | mmar:MODMU_2622 or mdr:MDOR_12460 | -
Pled | 2 GTP ⇌ cdiGMP + 2 PPi + 2 H+ | cytosol | 2.7.7.65 | amyy:YIM_28115 or din:Selin_2550 or nja:NSJP_1435 or abs:AZOBR_p120124 or rfa:A3L23_02499 or pcay:FRD00_14370 or scl:sce1764 or ote:Oter_0435 or mzi:HWN40_06070 or wma:WM2015_2827 or scl:sce8626 or gba:J421_2715 or mmet:MCMEM_0128 or din:Selin_1676 | -
Phosphodiesterase (Misleading) | H2O + cdiGMP ⇌ 5'-Phosphoguanylyl(3'->5')guanosine + H+ | cytosol | 3.1.4.52 | kre:GWK63_13785 or cse:Cseg_0294 | -
All-Trans-8'-Apo-Beta-Carotenal:Oxygen 15,15'-Oxidoreductase (Bond-Cleaving) | 8'-Apo-beta-caroten-8'-al + O2 → (2E,4E,6E)-2,6-Dimethylocta-2,4,6-trienedial + Retinal | cytosol | 1.13.11.75, 1.14.99.41 | mpro:BJP34_10885 or nbr:O3I_034185 or mia:OCU_29870 | -
Nicotinate Nucleotide Pyrophosphate Phosphoribosyltransferase Carboxylating | 3 Quinolinate + H+ + 5 PRPP → 13 CO + 3 Nicotinate ribonucleotide + 6 PPi | cytosol | - | mit:OCO_30310 | -
Citrate Oxaloacetate-Lyase (Forming Acetate From The Pro-S Carboxymethyl Group Of Citrate) | Citrate ⇌ Acetate + Oxaloacetate | cytosol | 4.1.3.6 | mia:OCU_17620 or mia:OCU_38170 or mit:OCO_02960 or mia:OCU_25390 | -
O3-Acetyl-L-serine acetate-lyase (adding hydrogen sulfide) | O-Acetyl-L-serine + H2S2O3 + trdrd ⇌ Acetate + H+ + Sulfite + L-Cysteine + trdox | cytosol | 2.5.1.47, 2.5.1.49 | mit:OCO_41810 or pfla:Pflav_073950 or mia:OCU_03950 or mit:OCO_20340 | -
Hydrogen Sulfide Nadp Oxidoreductase | 3 H2O + NADP + H2S ⇌ NADPH + 5 H+ + Sulfite | cytosol | - | mia:OCU_19950 or mia:OCU_20490 or mul:MUL_1474 | -
O-Succinylhomoserine (Thiol)-Lyase | L-Cysteine + O-Succinyl-L-homoserine → Cystathionine + Succinate + H+ | cytosol | 2.5.1.48 | mia:OCU_11070 | -
Monocarboxylic acid amide hydro-lyase | Monocarboxylic acid amide ⇌ R-CN + H2O | cytosol | 4.2.1.84 | shy:SHJG_0832 | -
(3R)-3-hydroxyacyl-CoA hydro-lyase | (R)-3-Hydroxyacyl-CoA ⇌ trans-2-Enoyl-CoA + H2O | cytosol | 4.2.1.119 | naj:B1756_11370 or pcay:FRD00_09620 or nas:GCU68_16465 or htu:Htur_2338 or nmg:Nmag_3411 | -
N-Acetylmuramoyl-Ala amidohydrolase | N-Acetylmuramoyl-Ala + H2O ⇌ N-Acetyl-D-muramoate + L-Alanine | cytosol | 3.5.1.28 | mit:OCO_51430 or meg:DKB62_00245 or bcx:BCA_1108 or micg:GJV80_20440 or roc:HF520_02550 or mia:OCU_21700 or mchi:AN480_01725 | -
Reduced-Riboflavin:Nad+ Oxidoreductase | Riboflavin + NADH + 2 H+ ⇌ Reduced riboflavin + NAD | cytosol | 1.5.1.30, 1.5.1.41 | ldb:Ldb2060 | -
Fadh2:Nad+ Oxidoreductase | NADH + FAD + H+ ⇌ NAD + FADH2 | cytosol | 1.5.1.37 | ldb:Ldb2060 | -
Sterol Nadph Oxygen Oxidoreductase 14 Methyl Cleaving | 2 Obtusifoliol + 2 NADPH + 3 O2 → 2 delta8,14 -Sterol + 2 H2O + 2 NADP + 2 Formate + 4 H+ | cytosol | - | mbur:EQU24_17575 or gpb:HDN1F_11100 or sini:GT972_07865 or mrm:A7982_00879 or kak:Kalk_07360 or samy:DB32_006288 or mah:MEALZ_0770 or mia:OCU_06050 | -
Lanosterol Nadph Oxygen Oxidoreductase 14 Methyl Cleaving | 2 Lanosterol + 2 NADPH + 3 O2 → 2 4,4-Dimethyl-5alpha-cholesta-8,14,24-trien-3beta-ol + 2 H2O + 2 NADP + 2 Formate + 4 H+ | cytosol | - | mbur:EQU24_17575 or gpb:HDN1F_11100 or sini:GT972_07865 or mrm:A7982_00879 or kak:Kalk_07360 or samy:DB32_006288 or mah:MEALZ_0770 or mia:OCU_06050 | -
Alpha-Amylase, Amy3, Putative / 1,4-Alpha-D-Glucan Glucanohydrolase, Putative | Starch ⇌ Dextrin | cytosol | 3.2.1.1 | mit:OCO_50160 | -
D-glucitol:NADP+ oxidoreductase | Sorbitol + NADP ⇌ L-Sorbose + NADPH + H+ | cytosol | 1.1.1.289 | mit:OCO_26060 | -
NADH:(quinone-acceptor) oxidoreductase | Vitamin K + NADH + H+ ⇌ Reduced Vitamin K + NAD | cytosol | 1.6.5.2 | dat:HRM2_16600 or pact:CA264_10595 or sro:Sros_2210 or mit:OCO_36680 or mpt:Mpe_A2684 | -
acetyl-CoA:phosphinothricin N-acetyltransferase | L-2-Amino-4-(hydroxymethylphosphinyl)butanoate + Acetyl-CoA ⇌ N-Acetylphinothricin + CoA + H+ | cytosol | 2.3.1.183 | stp:Strop_0082 | -
Hydrogen-sulfide:ferredoxin oxidoreductase | 7 H+ + Selenite + 6 Reducedferredoxin ⇌ 3 H2O + Selenide + 6 Oxidizedferredoxin | cytosol | 1.8.7.1 | mia:OCU_21500 or mia:OCU_18660 | -
2-oxoglutarate synthase | CO2 + H+ + Succinyl-CoA + Reducedferredoxin ⇌ CoA + 2-Oxoglutarate + Oxidizedferredoxin | cytosol | 1.2.7.3 | mia:OCU_17990 or mit:OCO_17820 | -
(FeFe)-hydrogenase | 2 H+ + 2 Reducedferredoxin ⇌ 2 Oxidizedferredoxin + H2 | cytosol | 1.12.7.2, 1.12.99.- | nth:Nther_0884 or cpo:COPRO5265_0933 or atm:ANT_22050 or bih:BIP78_0246 | -
Zeta Carotene Hydrogen Donor Oxygen Oxidoreductase | Neurosporene + H2 → zeta-Carotene | cytosol | - | mgro:FZ046_15715 or mit:OCO_37070 | -
Aconitate Hydratase, Glyoxysome | Citrate ⇌ Isocitrate | cytosol | 4.2.1.3 | mia:OCU_31440 | -
R04592 | FAD + (25S)-3alpha,7alpha,12alpha-Trihydroxy-5beta-cholestan-26-oyl-CoA ⇌ FADH2 + 3alpha,7alpha,12alpha-Trihydroxy-5beta-cholest-24-enoyl-CoA | cytosol | 1.3.99.- | mit:OCO_27060 or mjl:Mjls_4688 or mva:Mvan_2342 or mlb:MLBr02563 | -
rxn03129 | 3alpha,7alpha-Dihydroxy-5beta-cholestanoyl-CoA + FAD ⇌ 3alpha,7alpha-Dihydroxy-5beta-cholest-24-enoyl-CoA + FADH2 | cytosol | 1.3.99.- | mit:OCO_27060 or mjl:Mjls_4688 or mva:Mvan_2342 or mlb:MLBr02563 | -
Se-Adenosylselenohomocysteine hydrolase | Se-Adenosylselenohomocysteine + H2O ⇌ Selenohomocysteine + Adenosine | cytosol | 3.3.1.1 | mit:OCO_40700 or stl:stu0293 | -
L-Serine hydro-lyase (adding homocysteine) | L-Serine + Selenohomocysteine ⇌ H2O + Selenocystathionine | cytosol | 4.2.1.22 | mit:OCO_11060 | -
Selenocystathionine Lysteine-lyase (deaminating) | Selenocystathionine + H2O ⇌ NH3 + 2-Oxobutyrate + Selenocysteine | cytosol | 4.4.1.1 | mia:OCU_36940 | -
rxn02425 | H2O + L-methylmalonyl-CoA → CoA + H+ + Methylmalonate | cytosol | - | srn:A4G23_01544 | -
Malate Oxidase | O2 + L-Malate → H2O2 + Oxaloacetate | cytosol | 1.1.3.3 | mia:OCU_35400 | -
CTP:tRNA cytidylyltransferase | tRNA with a 3' cytidine + CTP ⇌ tRNA with a 3' CC + PPi + H+ | cytosol | 2.7.7.72 | gfo:GFO_2283 or fmo:C4N19_00565 | -
ATP:tRNA adenylyltransferase | tRNA with a 3' CC + ATP ⇌ tRNA with a 3' CCA end + PPi + H+ | cytosol | 2.7.7.72 | gfo:GFO_2283 or fmo:C4N19_00565 | -
Methanol Hydrogen Peroxide Oxidoreductase | H2O2 + Methanol → 2 H2O + Formaldehyde | cytosol | 1.11.1.21, 1.11.1.6, 1.11.1.7 | mit:OCO_39140 or rsa:RSal33209_0845 or mit:OCO_25800 or scya:EJ357_38980 or mia:OCU_33500 | -
2-dehydro-L-idonate:NADP+ 5-oxidoreductase | 2-Dehydro-D-galactonate + NADP ⇌ 2,5-diketo-D-gluconate + NADPH + H+ | cytosol | 1.1.1.274 | mpa:MAP_3007 or mia:OCU_43500 or mit:OCO_09540 | -
ATP:N-acetyl-D-glucosamine 1-phosphotransferase | ATP + N-Acetyl-beta-D-glucosamine ⇌ 2-acetamido-2-deoxy-1-O-phosphonato-alpha-D-glucopyranose + ADP + H+ | cytosol | 2.7.1.162 | mro:MROS_1678 | -
rxn03282 | 5beta-Cholestane-3alpha,7alpha,26-triol + NAD ⇌ NADH + H+ + 3alpha,7alpha-Dihydroxy-5beta-cholestan-26-al | cytosol | 1.1.1.1 | mir:OCQ_50400 or mpa:MAP_1613c or bll:BLJ_0603 or bcr:BCAH187_A3528 or rpb:RPB_1148 | -
3alpha,7alpha-Dihydroxy-5beta-cholestan-26-al:NAD+ oxidoreductase | 3alpha,7alpha-Dihydroxy-5beta-cholestan-26-al + H2O + NAD ⇌ 3alpha,7alpha-Dihydroxy-5beta-cholestanate + NADH + 2 H+ | cytosol | 1.2.1.3 | mia:OCU_33900 or mia:OCU_08010 or mit:OCO_50310 or mit:OCO_12500 or mia:OCU_41230 or mia:OCU_48610 or mit:OCO_14280 or mit:OCO_49740 or mia:OCU_17300 or mft:XA26_02710 or mit:OCO_13440 or mia:OCU_11780 or mit:OCO_06050 or mit:OCO_19020 or rop:ROP_pROB01-04030 or psea:WY02_17810 or bxe:Bxe_A0172 or mia:OCU_13130 or mchi:AN480_05245 | -
3'(2'),5'-BISPHOSPHATE-NUCLEOTIDASE-RXN | Adenosine 3-5-bisphosphate + H2O → Phosphate + AMP | cytosol | 3.1.3.7 | mia:OCU_21100 or kst:KSMBR1_2007 or mit:OCO_23630 or dal:Dalk_2742 or mit:OCO_35200 or rav:AAT18_10095 | -
2-Methyl-3-oxopropanoate:NAD+ oxidoreductase (CoA-propanoylating) | 3-Oxo-2-methylpropanoate + NAD + CoA ⇌ NADH + CO2 + Propionyl-CoA | cytosol | 1.2.1.27 | mit:OCO_43070 or mia:OCU_13490 | -
R05617_c | 14 Farnesylfarnesylgeraniol + 37 1-4-Dihydroxy-2-naphthoate ⇌ 27 CO2 + 14 PPi + 135 H+ + 47 2dmmq7 | cytosol | - | mia:OCU_44740 | -
[enzyme]-S-sulfanylcysteine:tRNA-uridine sulfurtransferase(ATP-hydrolysing) | tRNA uridine + C15812 + ATP ⇌ tRNA containing s2U + C15811 + PPi + AMP | cytosol | 2.8.1.4 | mit:OCO_36920 | -
1.3.1.10-RXN | Acyl-[acyl-carrier protein] + NADP ⇌ trans-2,3-Dehydroacyl-[acyl-carrier protein] + NADPH + H+ | cytosol | 1.3.1.10, 1.3.1.104, 1.3.1.39 | lkm:EFP84_19320 or caba:SBC2_30110 | -
Histidinol dehydrogenase | H2O + 2 NAD + L-Histidinol ⇌ 2 NADH + 3 H+ + L-Histidine | cytosol | 1.1.1.23 | mit:OCO_30290 | -
menaquinol:O2 oxidoreductase (H+-transporting) | O2 + 2 Menaquinol ⇌ 2 H2O + 2 mql7 | cytosol | 1.10.3.12 | mfj:MFLOJ_40040 | -
Plastoquinol:oxidized-plastocyanin oxidoreductase | Plastoquinol-9 + 2 Oxidized plastocyanin ⇌ Plastoquinone A + 2 Reduced plastocyanin + 2 H+ | cytosol | 1.10.9.1 | mpa:MAP_4218 | -
Plastoquinol:oxidized-plastocyanin oxidoreductase | Plastoquinol-1 + 2 Oxidized plastocyanin ⇌ Plastoquinone-1 + 2 H+ + 2 Reduced plastocyanin | cytosol | 1.10.9.1 | mpa:MAP_4218 | -
Glucose 6-Phosphate Dehydrogenase (G6P-A) | NADP + 6-O-phosphonato-alpha-D-glucopyranose ⇌ NADPH + H+ + 6-phospho-D-glucono-1-5-lactone | cytosol | 1.1.1.49 | mia:OCU_31720 or mit:OCO_25560 or mit:OCO_11520 | -
Fructokinase | ATP + D-Fructose ⇌ ADP + H+ + D-fructose-6-phosphate | cytosol | 2.7.1.1, 2.7.1.4 | mia:OCU_09280 or micg:GJV80_01630 | -
4-Carboxy-4-hydroxy-2-oxoadipate hydro-lyase | 4-Carboxy-4-hydroxy-2-oxoadipate ⇌ 4-Carboxy-2-oxo-3-hexenedioate + H2O | cytosol | 4.2.1.80 | mit:OCO_14780 or mit:OCO_05350 | -
Udp Glucose Nad 6 Oxidoreductase | H2O + NAD + UDP-glucose → NADH + 4 H+ + UDPglucuronate | cytosol | - | mmm:W7S_23735 | -
Acyl-CoA:methylmalonyl-CoA C-acyltransferase (decarboxylating, oxoacyl- and enoyl-reducing) | NADPH + 4 H+ + L-methylmalonyl-CoA + Acyl-CoA ⇌ Multi-methyl-branched acyl-CoA + H2O + NADP + CoA + CO2 | cytosol | 2.3.1.111 | mia:OCU_12250 or mkn:MKAN_23980 | -
4a-hydroxytetrahydrobiopterin hydro-lyase | 4a-Hydroxytetrahydrobiopterin ⇌ Dihydrobiopterin + H2O | cytosol | 4.2.1.96 | mmm:W7S_05910 | -
GDP-mannose:GlcA-beta-(1->2)-D-Man-alpha-(1->3)-D-Glc-beta-(1->4)-D-Glc-alpha-1-diphospho-ditrans,octacis-undecaprenol 4-beta-mannosyltransferase | D-GlcA-beta-(1->2)-D-Man-alpha-(1->3)-D-Glc-beta-(1->4)-D-Glc-alpha-1-diphospho-ditrans,octacis-undecaprenol + GDP-mannose ⇌ D-Man-beta-(1,4)- GlcA-beta-(1,2)-D-Man-alpha-(1,3)-D-Glc-beta-(1,4)-Glc-alpha-1-diphosphoundecaprenol + GDP | cytosol | 2.4.1.251 | aer:AERYTH_15490 | -
4-(phosphonooxy)threonine:NAD oxidoreductase | NAD + 4-(Phosphonooxy)-threonine → NADH + CO2 + 3-Amino-2-oxopropyl phosphate | cytosol | 1.1.1.262 | rhj:HZY79_12550 | -
Atp:L-Selenomethione S-Adenosyltransferase | H2O + ATP + Selenomethionine ⇌ Se-Adenosylselenomethionine + Phosphate + PPi + H+ | cytosol | 2.5.1.6 | mav:MAV_3382 | -
(5-L-Glutamyl)-Peptide:Se-Methylselenocysteine 5-Glutamyltransferase | (5-L-Glutamyl)-peptide + Se-Methylselenocysteine ⇌ 5-L-Glutamyl-Se-methylselenocysteine + Peptide | cytosol | 2.3.2.2 | mit:OCO_06120 or amd:AMED_0106 | -
gamma-glutamyltranspeptidase family protein | Leukotriene C4 + H2O ⇌ LTD4 + 2-Aminoglutaric acid | cytosol | 2.3.2.2 | mit:OCO_06120 or amd:AMED_0106 | -
Gamma Glutamyl Beta Aminopropiononitrile Amidohydrolase | 2-Aminoglutaric acid + H+ + L-3-Cyanoalanine → gamma-Glutamyl-3-aminopropiononitrile + H2O + CO2 | cytosol | - | mit:OCO_06120 or amd:AMED_0106 | -
UDP-glucose:ditrans,octacis-undecaprenyl-phosphate glucose phosphotransferase | (2Z,6Z,10Z,14Z,18Z,22Z,26Z,30Z,34E,38E)-3,7,11,15,19,23,27,31,35,39,43-undecamethyltetratetraconta-2,6,10,14,18,22,26,30,34,38,42-undecaen-1-yl phosphate + UDP-glucose ⇌ alpha-D-Glucopyranosyl-diphospho-ditrans,octacis-undecaprenol + UMP | cytosol | 2.7.8.31 | xcc:XCC2452 | -
Geranylgeranyl Reductase | NADPH + 5 H+ + Geranylgeranyl diphosphate ⇌ NADP + Phytyl diphosphate | cytosol | - | rce:RC1_2080 | -
Purine-Nucleoside:Phosphate Ribosyltransferase | Purine + Ribose 1-phosphate → Nebularine + Phosphate | cytosol | 2.4.2.1 | mia:OCU_41420 | -
R05659 | 2-Inosose → D-2,3-Diketo 4-deoxy-epi-inositol + H2O | cytosol | - | atu:Atu5434 | -
Acylphosphatase | H2O + 1,3-Bisphospho-D-glycerate → Phosphate + H+ + 3-Phosphoglycerate | cytosol | 3.6.1.7 | mit:OCO_36180 | -
Dolichyl-phosphate-D-mannose:protein O-D-mannosyltransferase | Protein serine + Dolichyl phosphate D-mannose ⇌ O-D-Mannosylprotein + H+ + Dolichyl phosphate | cytosol | 2.4.1.109 | mchi:AN480_06145 | -
rxn07391 | beta-Carotene → Isorenieratene + 8 H+ | cytosol | - | hoh:Hoch_2162 or mit:OCO_37120 | -
Os03g0599800 protein | UDP-L-arabinofuranose ⇌ UDP-L-arabinose | cytosol | 5.4.99.30 | mit:OCO_02140 | -
palmitoyl-UDP-glucosyltransferase (monoglucosyl) | 1,2-Diacyl-sn-glycerol dihexadecanoyl + UDP-glucose ⇌ Monoglucosyl-1,2 dipalmitoylglycerol + UDP | cytosol | - | - | -
Lipid composition | 0.005 Phosphatidylglycerophosphate ditetradecanoyl + 0.005 Phosphatidylglycerophosphate dihexadecanoyl + 0.005 Diglucosyl-1,2 dipalmitoylglycerol + 0.005 Diglucosyl-1,2 dimyristoylglycerol + 0.005 Monoglucosyl-1,2 dimyristoylglycerol + 0.005 Phosphatidylglycerol dioctadecanoyl + 0.005 Monoglucosyl-1,2 dipalmitoylglycerol → Lipid | cytosol | - | - | -
palmitoyl-UDP-glucosyltransferase (diglucosyl) | UDP-glucose + Monoglucosyl-1,2 dipalmitoylglycerol ⇌ UDP + Diglucosyl-1,2 dipalmitoylglycerol | cytosol | - | - | -
Cofactor Pool | 0.005 Mn2+ + 0.005 Na+ + 0.005 Ca2+ + 0.005 K+ + 0.005 BIOT + 0.005 PAN + 0.005 Pyridoxol + 0.005 Folate + 0.005 Nicotinamide + 0.005 ABEE + 0.005 Riboflavin + 0.005 Thiamin + 0.005 Co2+ + 0.005 Mg + 0.005 Fe2+ + 0.005 Cl- + 0.005 Acetyl-CoA + 0.0005 CoA + 0.0005 FAD + 0.005 NAD + 0.005 NADH + 0.005 NADP + 0.005 NADPH + 0.005 ATP + 0.005 ADP + 0.5 Phosphate + 0.005 PPi + 0.005 GTP + 0.005 GDP → Cofactor Pool | cytosol | - | - | -
Peptidoglycan synthesis | Undecaprenyl-diphospho-N-acetylmuramoyl-(N-acetylglucosamine)-L-alanyl-gamma-D-glutamyl-L-lysyl-D-alanyl-D-alanine + Undecaprenyl-diphospho-N-acetylmuramoyl--N-acetylglucosamine-L-ala-D-glu-meso-2-6-diaminopimeloyl-D-ala-D-ala + 4 ATP + H2O → generic peptidoglycan (mass) + Bactoprenyl diphosphate + 0.5 D-Alanine + 4 ADP + 4 Phosphate | cytosol | - | - | -
Gram positive cell wall biosynthesis | 0.05 Teichoic acid + 1.5 generic peptidoglycan (mass) → Cell Wall polymer | cytosol | - | - | -
myristoyl-UDP-glucosyltransferase (monoglucosyl) | 1,2-Diacyl-sn-glycerol ditetradecanoyl + UDP-glucose ⇌ UDP + Monoglucosyl-1,2 dimyristoylglycerol | cytosol | - | - | -
myristoyl-UDP-glucosyltransferase (diglucosyl) | UDP-glucose + Monoglucosyl-1,2 dimyristoylglycerol ⇌ UDP + Diglucosyl-1,2 dimyristoylglycerol | cytosol | - | - | -
alcohol dehydrogenase [NAD(P)+] | Fenchyl alcohol + NADP ⇌ NADPH + H+ + Geranial | cytosol | 1.1.1.71 | - | -
Aldehyde Dehydrogenase [Nad(P)+] | Geranial + H2O + NAD + 2 H+ ⇌ NADH + Decanoate | cytosol | 1.2.1.5 | - | -
Fatty Acid Biosynthesis (N-C18:0) | 16 NADPH + 15 H+ + Acetoacetyl-ACP + 7 Malonyl-acyl-carrierprotein- ⇌ 8 H2O + 16 NADP + 7 CO2 + 7 ACP + Octadecanoyl-ACP | cytosol | - | - | -
1-tetradecanoyl-sn-glycerol 3-phosphate O-acyltransferase (n-C14:0) | 1-tetradecanoyl-sn-glycerol 3-phosphate + H+ + Myristoyl-ACP ⇌ 1,2-ditetradecanoyl-sn-glycerol 3-phosphate + ACP | cytosol | 2.3.1.51 | - | -
glycerol-3-phosphate acyltransferase (C18:0) | Octadecanoyl-ACP + H+ + Glycerol-3-phosphate ⇌ 1-octadecanoyl-sn-glycerol 3-phosphate + ACP | cytosol | 2.3.1.15 | - | -
glycerol-3-phosphate acyltransferase (C14:0) | Glycerol-3-phosphate + Myristoyl-ACP ⇌ ACP + 1-tetradecanoyl-sn-glycerol 3-phosphate | cytosol | 2.3.1.15 | - | -
1-octadecanoyl-sn-glycerol 3-phosphate O-acyltransferase (n-C18:0) | 1-octadecanoyl-sn-glycerol 3-phosphate + 2 H+ + Octadecanoyl-ACP ⇌ 1,2-dioctadecanoyl-sn-glycerol 3-phosphate + ACP | cytosol | 2.3.1.51 | - | -
cardiolipin hydrolase (periplasm, n-C18:0) | cardiolipin tetraoctadecanoyl + H2O ⇌ 1,2-dioctadecanoyl-sn-glycerol 3-phosphate + Phosphatidylglycerol dioctadecanoyl | cytosol | - | - | -
cardiolipin synthase (periplasmic, n-C18:0) | 2 Phosphatidylglycerol dioctadecanoyl ⇌ cardiolipin tetraoctadecanoyl + Glycerol | cytosol | - | - | -
CDP-diacylglycerol synthetase (n-C14:0) | CTP + 1,2-ditetradecanoyl-sn-glycerol 3-phosphate ⇌ PPi + H+ + CDP-1,2-ditetradecanoylglycerol | cytosol | 2.7.7.41 | - | -
Phosphatidylglycerol synthase (n-C14:0) | CDP-1,2-ditetradecanoylglycerol + Glycerol-3-phosphate ⇌ CMP + Phosphatidylglycerophosphate ditetradecanoyl | cytosol | 2.7.8.5 | - | -
diacylglycerol kinase (n-C14:0) | ATP + 1,2-Diacyl-sn-glycerol ditetradecanoyl ⇌ ADP + 1,2-ditetradecanoyl-sn-glycerol 3-phosphate | cytosol | 2.7.1.107 | - | -
diacylglycerol kinase (n-C16:0) | ATP + 1,2-Diacyl-sn-glycerol dihexadecanoyl ⇌ 1,2-dihexadecanoyl-sn-glycerol 3-phosphate + ADP | cytosol | 2.7.1.107 | - | -
CDP-diacylglycerol synthetase (n-C16:0) | CTP + 1,2-dihexadecanoyl-sn-glycerol 3-phosphate ⇌ PPi + H+ + CDP-1,2-dihexadecanoylglycerol | cytosol | 2.7.7.41 | - | -
Phosphatidylglycerol synthase (n-C16:0) | CDP-1,2-dihexadecanoylglycerol + Glycerol-3-phosphate ⇌ CMP + Phosphatidylglycerophosphate dihexadecanoyl | cytosol | 2.7.8.5 | - | -
Phospholipase A1 (phosphatidate, n-C16:0) (periplasm) | H2O + 1,2-dihexadecanoyl-sn-glycerol 3-phosphate ⇌ 2-hexadecanoyl-sn-glycerol 3-phosphate + H+ + Palmitate | cytosol | 3.1.1.32 | - | -
Lysophospholipase L2 (2-acylglycerophosphotidate, n-C16:0) | H2O + 2-hexadecanoyl-sn-glycerol 3-phosphate ⇌ 2 H+ + Glycerol-3-phosphate + Palmitate | cytosol | 3.1.1.5 | - | -
L-aminoadipate-semialdehyde dehydrogenase (NADPH) | ATP + NADPH + L-2-Aminoadipate ⇌ NADP + PPi + AMP + 2-Aminoadipate 6-semialdehyde | cytosol | 1.2.1.95 | - | -
Teichoic acid biosynthesis | N-Acetyl-beta-D-mannosaminyl-1,4-N-acetyl-D- glucosaminyldiphosphoundecaprenol + CDPglycerol → CMP + Teichoic acid | cytosol | - | - | -
Sodium Pump | H2O [extracellular] + ATP [cytosol] + 2 K+ [extracellular] + 3 Na+ [extracellular] ⇌ ADP [cytosol] + Phosphate [cytosol] + H+ [cytosol] + 2 K+ [cytosol] + 3 Na+ [cytosol] | several | 3.6.3.9, 7.2.2.l | - | -
RNA transcription | 0.5 CTP + 0.5 UTP + 2 ATP + 0.5 GTP + H2O → RNA transcription + 2 ADP + 2 Phosphate + PPi | cytosol | - | - | -
DNA replication | dATP + 0.5 dCTP + TTP + 0.5 dGTP + 4 ATP + H2O → DNA replication + 4 ADP + 4 Phosphate + PPi | cytosol | - | - | -
rxn40643_c | 4 O2 + 2 L-Arginine + 4 H+ + 3 Reduced-flavodoxins ⇌ 2 NO + 4 H2O + 2 Citrulline + 3 Oxidized-flavodoxins | cytosol | 1.14.14.47 | - | -
ATP:adenylylsulfate 3'-phosphotransferase | ATP + Adenylylselenate ⇌ 3'-Phosphoadenylylselenate + ADP + H+ | cytosol | 2.7.1.25 | azz:DEW08_13305 or mit:OCO_12320 or brk:CWS35_01960 or nio:NITINOP_1277 or mit:OCO_15360 or gak:X907_0578 or pmob:HG718_01310 or anc:GBB76_10480 | -
Nitrite:(acceptor) oxidoreductase | Nitrite + 2 Cytochrome c3+ + H2O ⇌ 2 Cytochrome c2+ + Nitrate + 3 H+ | cytosol | 1.7.99.4 | parr:EOJ32_18585 or mchi:AN480_07120 or mia:OCU_12110 or mtuc:J113_12080 or mit:OCO_12170 or cwo:Cwoe_1488 | -
Cytochrome C Oxidase | O2 + 4 H+ + 4 Cytochrome c2+ ⇌ 2 H2O + 4 Cytochrome c3+ | cytosol | 1.7.2.1, 1.9.3.1 | mit:OCO_22410 or mchi:AN480_19730 or mit:OCO_22480 or cqf:GBG65_17490 | -
AMP,sulfite:(acceptor) oxidoreductase | AMP + 2 Cytochrome c3+ + Selenite ⇌ 2 Cytochrome c2+ + Adenylylselenate | cytosol | 1.8.99.2 | deo:CAY53_05540 or hals:D7D81_17750 | -
biotin carboxylase | ATP + H2CO3 + Holo-[carboxylase] ⇌ Carboxybiotin-carboxyl-carrier protein + ADP + Phosphate + H+ | cytosol | 6.3.4.14 | mia:OCU_41130 or mid:MIP_02451 | -
Acetyl-Coa Carboxylase (Biotin-Dependent) | Acetyl-CoA + Carboxybiotin-carboxyl-carrier protein ⇌ Malonyl-CoA + Holo-[carboxylase] | cytosol | 6.4.1.2 | dku:Desku_1654 or mit:OCO_21770 | -